Riboflavin metabolism in Bifidobacterium dentium (metagenomic species pangenome msp_0570)
Subsystem of Gut microbiome atlas model msp_0570, a genome-scale metabolic model of Bifidobacterium dentium (metagenomic species pangenome msp_0570). It holds 5 reactions.
The model file names no subsystems; reactions are grouped by the subsystem or pathway that their identifiers have in BiGG, VMH, KEGG or MetaCyc, so a group may be only a fragment of its pathway.

reaction | equation | compartment | EC | gene rule | PMID
5-amino-6-(5-phosphoribitylamino)uracil:NADP+ 1'-oxidoreductase | NADPH + H+ + 5-Amino-6--5-phosphoribosylaminouracil → NADP + 5-Amino-6--5-phosphoribitylaminouracil | cytosol | 1.1.1.193 | - | -
pyrimidine phosphatase | H2O + 5-Amino-6--5-phosphoribitylaminouracil → Phosphate + H+ + 4--1-D-Ribitylamino-5-aminouracil | cytosol | 3.1.3.- | - | -
ATP:FMN adenylyltransferase | ATP + FMN → PPi + FAD | cytosol | 2.7.7.2 | - | -
Riboflavin-5-phosphate phosphohydrolase (acid optimum) | H2O + FMN → Phosphate + H+ + Riboflavin | cytosol | 3.1.3.2 | - | -
ATP:riboflavin 5'-phosphotransferase | ATP + Riboflavin → ADP + FMN | cytosol | 2.7.1.26 | - | -